Biosynthesis of secondary metabolites - Bacillus sp. BS34A (part 3 of 3)
KEGG pathway bacl01110
Organism: Bacillus sp. BS34A (Prokaryotes > Bacteria > Bacilli > Bacillus)
Projected from a reference pathway through KEGG orthologs, so not all of it need apply to this organism.

## Further reactions
* 1,2-Diacyl-sn-glycerol <=> Phosphatidate. ATP + 1,2-Diacyl-sn-glycerol <=> ADP + Phosphatidate (R02240, EC 2.7.1.107). Catalysed by diacylglycerol kinase (ATP): yerQ (BS34A_07690).
* ADP <=> ATP. ATP + NDP <=> ADP + Nucleoside triphosphate (R00331, EC 2.7.4.6). Catalysed by nucleoside-diphosphate kinase: ndk (BS34A_25020).
* L-Ornithine <=> L-Glutamate 5-semialdehyde. L-Ornithine + 2-Oxoglutarate <=> L-Glutamate 5-semialdehyde + L-Glutamate (R00667, EC 2.6.1.13). Catalysed by ornithine--oxo-acid transaminase: rocD (BS34A_43640).
* L-Glutamate 5-semialdehyde <=> L-Glutamyl 5-phosphate. L-Glutamate 5-semialdehyde + Orthophosphate + NADP+ <=> L-Glutamyl 5-phosphate + NADPH + H+ (R03313, EC 1.2.1.41). Catalysed by glutamate-5-semialdehyde dehydrogenase: proA (BS34A_14540).
* N-Acetyl-L-glutamate 5-semialdehyde <=> N-Acetyl-L-glutamate 5-phosphate. N-Acetyl-L-glutamate 5-semialdehyde + Orthophosphate + NADP+ <=> N-Acetyl-L-glutamate 5-phosphate + NADPH + H+ (R03443, EC 1.2.1.38). Catalysed by N-acetyl-gamma-glutamyl-phosphate reductase: argC (BS34A_12360).
* S-Adenosylmethioninamine + Putrescine <=> Spermidine. S-Adenosylmethioninamine + Putrescine <=> 5'-Methylthioadenosine + Spermidine (R01920, EC 2.5.1.16). Catalysed by spermidine synthase: speE (BS34A_40640).
* sn-Glycerol 3-phosphate <=> Glycerone phosphate. sn-Glycerol 3-phosphate + NAD+ <=> Glycerone phosphate + NADH + H+ (R00842, EC 1.1.1.94). Catalysed by glycerol-3-phosphate dehydrogenase (NAD(P)+): gpsA (BS34A_25120).
* sn-Glycerol 3-phosphate <=> Glycerone phosphate. sn-Glycerol 3-phosphate + NADP+ <=> Glycerone phosphate + NADPH + H+ (R00844, EC 1.1.1.94). Catalysed by glycerol-3-phosphate dehydrogenase (NAD(P)+): gpsA.
* sn-Glycerol 3-phosphate <=> Glycerone phosphate. sn-Glycerol 3-phosphate + FAD <=> Glycerone phosphate + FADH2 (R00848, EC 1.1.5.3). Catalysed by glycerol-3-phosphate dehydrogenase: glpD (BS34A_10500).
* sn-Glycerol 3-phosphate <=> 1-Acyl-sn-glycerol 3-phosphate. Acyl phosphate + sn-Glycerol 3-phosphate <=> 1-Acyl-sn-glycerol 3-phosphate + Orthophosphate (R12241, EC 2.3.1.275). Catalysed by acyl phosphate:glycerol-3-phosphate acyltransferase: yneS (BS34A_20020).
* D-Ribulose 5-phosphate <=> D-Xylulose 5-phosphate (R01529, EC 5.1.3.1). Catalysed by ribulose-phosphate 3-epimerase: rpe (BS34A_17480).
* 2-Polyprenyl-6-methoxy-1,4-benzoquinone <=> 2-Polyprenyl-3-methyl-6-methoxy-1,4-benzoquinone. 2-Polyprenyl-6-methoxy-1,4-benzoquinone + S-Adenosyl-L-methionine <=> 2-Polyprenyl-3-methyl-6-methoxy-1,4-benzoquinone + S-Adenosyl-L-homocysteine (R08774). Catalysed by demethylmenaquinone methyltransferase / 2-methoxy-6-polyprenyl-1,4-benzoquinol methylase: ubiE.
* D-Fructose 6-phosphate <=> D-Fructose 1,6-bisphosphate. ATP + D-Fructose 6-phosphate <=> ADP + D-Fructose 1,6-bisphosphate (R00756, EC 2.7.1.11). Catalysed by 6-phosphofructokinase 1: pfkA (BS34A_31820).
* D-Fructose 1,6-bisphosphate <=> Glycerone phosphate + D-Glyceraldehyde 3-phosphate (R01068, EC 4.1.2.13). Catalysed by fructose-bisphosphate aldolase, class II: fbaA (BS34A_40270).
* D-Glyceraldehyde 3-phosphate <=> Glycerone phosphate (R01015, EC 5.3.1.1). Catalysed by triosephosphate isomerase (TIM): tpiA (BS34A_36990).
* D-Glyceraldehyde 3-phosphate <=> 3-Phospho-D-glyceroyl phosphate. D-Glyceraldehyde 3-phosphate + Orthophosphate + NAD+ <=> 3-Phospho-D-glyceroyl phosphate + NADH + H+ (R01061, EC 1.2.1.12, 1.2.1.59). Catalysed by glyceraldehyde 3-phosphate dehydrogenase (phosphorylating): gapA (BS34A_37010); glyceraldehyde-3-phosphate dehydrogenase (NAD(P)+) (phosphorylating): gapB (BS34A_31650).
* D-Glyceraldehyde 3-phosphate <=> 3-Phospho-D-glyceroyl phosphate. D-Glyceraldehyde 3-phosphate + Orthophosphate + NADP+ <=> 3-Phospho-D-glyceroyl phosphate + NADPH + H+ (R01063, EC 1.2.1.59). Catalysed by glyceraldehyde-3-phosphate dehydrogenase (NAD(P)+) (phosphorylating): gapB.
* D-Glyceraldehyde 3-phosphate + D-Fructose 6-phosphate <=> D-Erythrose 4-phosphate + D-Xylulose 5-phosphate. D-Fructose 6-phosphate + D-Glyceraldehyde 3-phosphate <=> D-Erythrose 4-phosphate + D-Xylulose 5-phosphate (R01067, EC 2.2.1.1). Catalysed by transketolase: tkt (BS34A_19830).
* D-Glyceraldehyde 3-phosphate + Sedoheptulose 7-phosphate <=> D-Xylulose 5-phosphate + D-Ribose 5-phosphate. Sedoheptulose 7-phosphate + D-Glyceraldehyde 3-phosphate <=> D-Ribose 5-phosphate + D-Xylulose 5-phosphate (R01641, EC 2.2.1.1). Catalysed by transketolase: tkt.
* D-Ribose 5-phosphate <=> 5-Phospho-alpha-D-ribose 1-diphosphate. ATP + D-Ribose 5-phosphate <=> AMP + 5-Phospho-alpha-D-ribose 1-diphosphate (R01049, EC 2.7.6.1). Catalysed by ribose-phosphate pyrophosphokinase: prs (BS34A_00680).
* D-Ribose 5-phosphate <=> D-Ribulose 5-phosphate (R01056, EC 5.3.1.6). Catalysed by ribose 5-phosphate isomerase B: ywlF (BS34A_40070).
* D-Glyceraldehyde 3-phosphate + Sedoheptulose 7-phosphate <=> D-Erythrose 4-phosphate + D-Fructose 6-phosphate. Sedoheptulose 7-phosphate + D-Glyceraldehyde 3-phosphate <=> D-Erythrose 4-phosphate + D-Fructose 6-phosphate (R08575, EC 2.2.1.2). Catalysed by transaldolase: ywjH (BS34A_40260).
* D-Fructose 6-phosphate <=> D-Fructose 1,6-bisphosphate. D-Fructose 1,6-bisphosphate + H2O <=> D-Fructose 6-phosphate + Orthophosphate (R00762, EC 3.1.3.11). Catalysed by fructose-1,6-bisphosphatase II: glpX (BS34A_40240); fructose-1,6-bisphosphatase III: fbp (BS34A_43470).
* 2-Oxoadipate <=> Glutaryl-CoA. 2-Oxoadipate + CoA + NAD+ <=> Glutaryl-CoA + CO2 + NADH + H+ (R01933, EC 1.2.1.-). Catalysed by dihydrolipoyl dehydrogenase: acoL, pdhD, lpdV; 2-oxoglutarate dehydrogenase E2 component (dihydrolipoamide succinyltransferase): odhB.
* Deacetylcephalosporin C <=> Cephalosporin C. Cephalosporin C + H2O <=> Deacetylcephalosporin C + Acetate (R03062, EC 3.1.1.41). Catalysed by cephalosporin-C deacetylase: cah (BS34A_03730).
* Indole <=> L-Tryptophan. L-Serine + Indole <=> L-Tryptophan + H2O (R00674, EC 4.2.1.20). Catalysed by tryptophan synthase alpha chain: trpA; tryptophan synthase beta chain: trpB.
* S-Adenosyl-L-methionine <=> S-Adenosylmethioninamine. S-Adenosyl-L-methionine + H+ <=> S-Adenosylmethioninamine + CO2 (R00178, EC 4.1.1.50). Catalysed by S-adenosylmethionine decarboxylase: speD (BS34A_31640).
* 2,3,4,5-Tetrahydrodipicolinate <=> N-Acetyl-L-2-amino-6-oxopimelate. 2,3,4,5-Tetrahydrodipicolinate + Acetyl-CoA + H2O <=> N-Acetyl-L-2-amino-6-oxopimelate + CoA (R04364, EC 2.3.1.89). Catalysed by tetrahydrodipicolinate N-acetyltransferase: dapH (BS34A_15770).
* L-Arginine <=> Urea + L-Ornithine. L-Arginine + H2O <=> L-Ornithine + Urea (R00551, EC 3.5.3.1). Catalysed by arginase: argI (BS34A_43620).
* L-Arginine <=> Agmatine. L-Arginine <=> Agmatine + CO2 (R00566, EC 4.1.1.19). Catalysed by arginine decarboxylase: speA_2 (BS34A_16230).
* Agmatine <=> Putrescine. Agmatine + H2O <=> Putrescine + Urea (R01157, EC 3.5.3.11). Catalysed by agmatinase: speB (BS34A_40630).
* Propanoyl-CoA <=> (S)-Methylmalonyl-CoA. ATP + Propanoyl-CoA + HCO3- <=> ADP + Orthophosphate + (S)-Methylmalonyl-CoA (R01859, EC 6.4.1.3). Catalysed by propionyl-CoA carboxylase beta subunit: yqjD (BS34A_26270).
* Prephenate <=> 3-(4-Hydroxyphenyl)pyruvate. Prephenate + NAD+ <=> 3-(4-Hydroxyphenyl)pyruvate + CO2 + NADH + H+ (R01728, EC 1.3.1.12). Catalysed by prephenate dehydrogenase: tyrA (BS34A_24900).
* Isocitrate <=> Oxalosuccinate. Isocitrate + NADP+ <=> Oxalosuccinate + NADPH + H+ (R01899, EC 1.1.1.42). Catalysed by isocitrate dehydrogenase: icd (BS34A_31760).
* Oxalosuccinate <=> 2-Oxoglutarate. Oxalosuccinate <=> 2-Oxoglutarate + CO2 (R00268, EC 1.1.1.42). Catalysed by isocitrate dehydrogenase: icd.
* (S)-Malate <=> Fumarate. (S)-Malate <=> Fumarate + H2O (R01082, EC 4.2.1.2). Catalysed by fumarate hydratase, class II: fumC (BS34A_36040).
* D-Glucose 1-phosphate <=> alpha-D-Glucose 6-phosphate (R00959, EC 5.4.2.2). Catalysed by phosphoglucomutase: pgcA (BS34A_10510).
* alpha-D-Glucose 6-phosphate <=> beta-D-Glucose 6-phosphate (R02739, EC 5.3.1.9). Catalysed by glucose-6-phosphate isomerase: pgi (BS34A_34320).
* beta-D-Glucose 6-phosphate <=> D-Glucono-1,5-lactone 6-phosphate. beta-D-Glucose 6-phosphate + NADP+ <=> D-Glucono-1,5-lactone 6-phosphate + NADPH + H+ (R02736, EC 1.1.1.363, 1.1.1.49). Catalysed by glucose-6-phosphate 1-dehydrogenase: zwf (BS34A_26200).
* D-Glucono-1,5-lactone 6-phosphate <=> 6-Phospho-D-gluconate. D-Glucono-1,5-lactone 6-phosphate + H2O <=> 6-Phospho-D-gluconate (R02035, EC 3.1.1.31). Catalysed by 6-phosphogluconolactonase: ykgB (BS34A_14400).
* 6-Phospho-D-gluconate <=> D-Ribulose 5-phosphate. 6-Phospho-D-gluconate + NADP+ <=> D-Ribulose 5-phosphate + CO2 + NADPH + H+ (R01528, EC 1.1.1.44). Catalysed by 6-phosphogluconate dehydrogenase: yqjI (BS34A_26210), yqeC (BS34A_28170), gntZ (BS34A_43350).
* 6-Phospho-D-gluconate <=> D-Ribulose 5-phosphate. 6-Phospho-D-gluconate + NAD+ <=> D-Ribulose 5-phosphate + CO2 + NADH + H+ (R10221, EC 1.1.1.343). Catalysed by 6-phosphogluconate dehydrogenase: yqjI, yqeC, gntZ.
* beta-D-Glucose 6-phosphate <=> D-Glucono-1,5-lactone 6-phosphate. beta-D-Glucose 6-phosphate + NAD+ <=> D-Glucono-1,5-lactone 6-phosphate + NADH + H+ (R10907, EC 1.1.1.363). Catalysed by glucose-6-phosphate 1-dehydrogenase: zwf.
* alpha-D-Glucose 6-phosphate <=> beta-D-Fructose 6-phosphate (R02740, EC 5.3.1.9). Catalysed by glucose-6-phosphate isomerase: pgi.
* alpha-D-Glucose 6-phosphate <=> D-Fructose 6-phosphate (R13199, EC 5.3.1.9). Catalysed by glucose-6-phosphate isomerase: pgi.
* D-Glucose 1-phosphate <=> D-Glucose 6-phosphate (R08639, EC 5.4.2.2). Catalysed by phosphoglucomutase: pgcA.
* D-Glucose 6-phosphate <=> D-Glucose. ATP + D-Glucose <=> ADP + D-Glucose 6-phosphate (R00299, EC 2.7.1.2). Catalysed by glucokinase: glcK (BS34A_27260).
* D-Gluconic acid <=> 6-Phospho-D-gluconate. ATP + D-Gluconic acid <=> ADP + 6-Phospho-D-gluconate (R01737, EC 2.7.1.12). Catalysed by gluconokinase: gntK (BS34A_43330).
* D-Glucose 6-phosphate <=> D-Fructose 6-phosphate (R00771, EC 5.3.1.9). Catalysed by glucose-6-phosphate isomerase: pgi.
* 1D-myo-Inositol 3-phosphate <=> myo-Inositol. 1D-myo-Inositol 3-phosphate + H2O <=> myo-Inositol + Orthophosphate (R01187, EC 3.1.3.25). Catalysed by myo-inositol-1(or 4)-monophosphatase: suhB (BS34A_16270).
* myo-Inositol <=> 2,4,6/3,5-Pentahydroxycyclohexanone. myo-Inositol + NAD+ <=> 2,4,6/3,5-Pentahydroxycyclohexanone + NADH + H+ (R01183, EC 1.1.1.18). Catalysed by myo-inositol 2-dehydrogenase / D-chiro-inositol 1-dehydrogenase: yrbE (BS34A_30310), iolG (BS34A_42960).
* Starch <=> D-Glucose 1-phosphate. Starch + Orthophosphate <=> Amylose + D-Glucose 1-phosphate (R02111, EC 2.4.1.1). Catalysed by glycogen phosphorylase: glgP (BS34A_33600); pullulanase: amyX (BS34A_32590).
* Starch <=> Maltose + Dextrin. Starch <=> Dextrin + Maltose (R02112, EC 3.2.1.1, 3.2.1.133). Catalysed by alpha-amylase: amyE (BS34A_03590); cyclomaltodextrinase / maltogenic alpha-amylase / neopullulanase: mdxD (BS34A_37710).
* Maltodextrin <=> Maltose. Maltodextrin + H2O <=> Maltose (R11262, EC 3.2.1.1, 3.2.1.133). Catalysed by alpha-amylase: amyE; cyclomaltodextrinase / maltogenic alpha-amylase / neopullulanase: mdxD.
* L-Homoserine <=> O-Succinyl-L-homoserine. Succinyl-CoA + L-Homoserine <=> CoA + O-Succinyl-L-homoserine (R01777, EC 2.3.1.46). Catalysed by homoserine O-succinyltransferase/O-acetyltransferase: metA (BS34A_24150).
* O-Succinyl-L-homoserine <=> Succinate + L-Cystathionine. O-Succinyl-L-homoserine + L-Cysteine <=> L-Cystathionine + Succinate (R03260, EC 2.5.1.48). Catalysed by cystathionine gamma-synthase: yjcI (BS34A_13120).
* Succinate <=> Succinyl-CoA. ATP + Succinate + CoA <=> ADP + Orthophosphate + Succinyl-CoA (R00405, EC 6.2.1.5). Catalysed by succinyl-CoA synthetase alpha subunit: sucD (BS34A_17780); succinyl-CoA synthetase beta subunit: sucC (BS34A_17770).
* Succinate <=> Fumarate. Quinone + Succinate <=> Hydroquinone + Fumarate (R02164, EC 1.3.5.1). Catalysed by succinate dehydrogenase flavoprotein subunit: sdhA (BS34A_31030); succinate dehydrogenase iron-sulfur subunit: sdhB (BS34A_31020); succinate dehydrogenase cytochrome b subunit: sdhC (BS34A_31040).
* L-Threonine <=> 2-Oxobutanoate. L-Threonine <=> 2-Oxobutanoate + Ammonia (R00996, EC 4.3.1.19). Catalysed by threonine dehydratase: ilvA.
* Penicillin <=> 6-Aminopenicillanate. Penicillin + H2O <=> Carboxylate + 6-Aminopenicillanate (R02170, EC 3.5.1.11). Catalysed by penicillin V amidase: BS34A_42800.
* Penicillin <=> Penicilloic acid. Penicillin + H2O <=> Penicilloic acid (R06363, EC 3.5.2.6). Catalysed by beta-lactamase class A: penP (BS34A_20820).
* Fe-coproporphyrin III <=> Coproporphyrin III. Fe-coproporphyrin III + 2 H+ <=> Coproporphyrin III + Fe2+ (R11329, EC 4.99.1.9). Catalysed by protoporphyrin/coproporphyrin ferrochelatase: hemH.
* Aminofructose 6-phosphate <=> Iminoerythrose 4-phosphate. Aminofructose 6-phosphate + D-Ribose 5-phosphate <=> Iminoerythrose 4-phosphate + Sedoheptulose 7-phosphate (R06590, EC 2.2.1.1). Catalysed by transketolase: tkt.
* AMP <=> ADP. ATP + AMP <=> 2 ADP (R00127, EC 2.7.4.3). Catalysed by adenylate kinase: adk (BS34A_01720).
* IMP <=> 1-(5'-Phosphoribosyl)-5-formamido-4-imidazolecarboxamide. IMP + H2O <=> 1-(5'-Phosphoribosyl)-5-formamido-4-imidazolecarboxamide (R01127, EC 3.5.4.10). Catalysed by phosphoribosylaminoimidazolecarboxamide formyltransferase / IMP cyclohydrolase: purH (BS34A_07470).
* IMP <=> Xanthosine 5'-phosphate. IMP + NAD+ + H2O <=> Xanthosine 5'-phosphate + NADH + H+ (R01130, EC 1.1.1.205). Catalysed by IMP dehydrogenase: guaB (BS34A_00150).
* Xanthosine 5'-phosphate <=> Xanthine. Xanthosine 5'-phosphate + Diphosphate <=> Xanthine + 5-Phospho-alpha-D-ribose 1-diphosphate (R02142, EC 2.4.2.22, 2.4.2.8). Catalysed by hypoxanthine phosphoribosyltransferase: hprT (BS34A_00870); xanthine phosphoribosyltransferase: xpt (BS34A_24330).
* Xanthosine 5'-phosphate <=> Xanthosine. Xanthosine 5'-phosphate + H2O <=> Xanthosine + Orthophosphate (R02719, EC 3.1.3.5). Catalysed by 5'-nucleotidase: yunD (BS34A_35330); 2',3'-cyclic-nucleotide 2'-phosphodiesterase / 3'-nucleotidase / 5'-nucleotidase: yfkN (BS34A_08800).
* Xanthosine <=> Xanthine. Xanthosine + Orthophosphate <=> Xanthine + alpha-D-Ribose 1-phosphate (R02297, EC 2.4.2.1). Catalysed by purine-nucleoside phosphorylase: pupG (BS34A_25810); purine-nucleoside phosphorylase: deoD (BS34A_21760).
* L-Asparagine <=> L-Aspartate. L-Asparagine + H2O <=> L-Aspartate + Ammonia (R00485, EC 3.5.1.1). Catalysed by L-asparaginase: ansZ (BS34A_03240), ansA (BS34A_25910).
* Sulfate <=> Adenylyl sulfate. ATP + Sulfate <=> Diphosphate + Adenylyl sulfate (R00529, EC 2.7.7.4). Catalysed by sulfate adenylyltransferase: sat_1 (BS34A_12060), sat_2 (BS34A_17280).
* L-Asparagine <=> L-Aspartate. ATP + L-Aspartate + L-Glutamine + H2O <=> AMP + Diphosphate + L-Asparagine + L-Glutamate (R00578, EC 6.3.5.4). Catalysed by asparagine synthase (glutamine-hydrolysing): asnO (BS34A_11930), asnB (BS34A_33200), asnH (BS34A_43180).
* N-Acetylornithine <=> L-Ornithine. N-Acetylornithine + H2O <=> Acetate + L-Ornithine (R00669, EC 3.5.1.16). Catalysed by acetylornithine deacetylase: yodQ (BS34A_21870).
* (S)-Lactate <=> Pyruvate. (S)-Lactate + NAD+ <=> Pyruvate + NADH + H+ (R00703, EC 1.1.1.27). Catalysed by L-lactate dehydrogenase: ldh (BS34A_03600).
* Ethanol <=> Acetaldehyde. Ethanol + NADP+ <=> Acetaldehyde + NADPH + H+ (R00746, EC 1.1.1.2). Catalysed by alcohol dehydrogenase (NADP+): adhA (BS34A_29480).
* Ethanol <=> Acetaldehyde. Ethanol + NAD+ <=> Acetaldehyde + NADH + H+ (R00754, EC 1.1.1.1). Catalysed by S-(hydroxymethyl)glutathione dehydrogenase / alcohol dehydrogenase: adhB (BS34A_29430).
* 5-Phosphoribosylamine <=> 5-Phospho-alpha-D-ribose 1-diphosphate. 5-Phosphoribosylamine + Diphosphate + L-Glutamate <=> L-Glutamine + 5-Phospho-alpha-D-ribose 1-diphosphate + H2O (R01072, EC 2.4.2.14). Catalysed by amidophosphoribosyltransferase: purF (BS34A_07440).
* L-Leucine <=> 4-Methyl-2-oxopentanoate. L-Leucine + H2O + NAD+ <=> 4-Methyl-2-oxopentanoate + Ammonia + NADH + H+ (R01088, EC 1.4.1.9). Catalysed by leucine dehydrogenase: bcd.
* L-Leucine <=> 4-Methyl-2-oxopentanoate. L-Leucine + 2-Oxoglutarate <=> 4-Methyl-2-oxopentanoate + L-Glutamate (R01090, EC 2.6.1.42). Catalysed by branched-chain amino acid aminotransferase: ybgE, ywaA.
* Butanoyl-CoA <=> Crotonoyl-CoA. Butanoyl-CoA + FAD <=> FADH2 + Crotonoyl-CoA (R01175, EC 1.3.8.1). Catalysed by butyryl-CoA dehydrogenase: acdA (BS34A_40320).
* alpha-D-Glucose <=> beta-D-Glucose (R01602, EC 5.1.3.3). Catalysed by aldose 1-epimerase: yoxA (BS34A_20340).
* beta-D-Glucose <=> beta-D-Glucose 6-phosphate. ATP + beta-D-Glucose <=> ADP + beta-D-Glucose 6-phosphate (R01600, EC 2.7.1.2). Catalysed by glucokinase: glcK.
* Apo-[acyl-carrier protein] <=> Acyl-carrier protein. CoA + Apo-[acyl-carrier protein] <=> Adenosine 3',5'-bisphosphate + Acyl-carrier protein (R01625, EC 2.7.8.7). Catalysed by holo-[acyl-carrier protein] synthase: acpS (BS34A_05260).
* alpha-D-Glucose <=> alpha-D-Glucose 6-phosphate. ATP + alpha-D-Glucose <=> ADP + alpha-D-Glucose 6-phosphate (R01786, EC 2.7.1.2). Catalysed by glucokinase: glcK.
* N-Acetylornithine <=> N-Acetyl-L-glutamate 5-semialdehyde. N-Acetylornithine + 2-Oxoglutarate <=> N-Acetyl-L-glutamate 5-semialdehyde + L-Glutamate (R02283, EC 2.6.1.11). Catalysed by acetylornithine/N-succinyldiaminopimelate aminotransferase: argD (BS34A_12390).
* N6-Acetyl-LL-2,6-diaminoheptanedioate <=> LL-2,6-Diaminoheptanedioate. N6-Acetyl-LL-2,6-diaminoheptanedioate + H2O <=> Acetate + LL-2,6-Diaminoheptanedioate (R02733, EC 3.5.1.47). Catalysed by N-acetyldiaminopimelate deacetylase: dapL (BS34A_15780).
* (R,R)-Butane-2,3-diol <=> (R)-Acetoin. (R,R)-Butane-2,3-diol + NAD+ <=> (R)-Acetoin + NADH + H+ (R02946, EC 1.1.1.4). Catalysed by (R,R)-butanediol dehydrogenase / meso-butanediol dehydrogenase / diacetyl reductase: bdhA (BS34A_07160).
* (S)-3-Hydroxybutanoyl-CoA <=> Crotonoyl-CoA. (S)-3-Hydroxybutanoyl-CoA <=> Crotonoyl-CoA + H2O (R03026, EC 4.2.1.150). Catalysed by short-chain-enoyl-CoA hydratase: yngF (BS34A_20180).
* (S)-2-Methylbutanoyl-CoA <=> 2-Methylbut-2-enoyl-CoA. (S)-2-Methylbutanoyl-CoA + Acceptor <=> 2-Methylbut-2-enoyl-CoA + Reduced acceptor (R03172, EC 1.3.8.1). Catalysed by butyryl-CoA dehydrogenase: acdA.
* Links (S)-2-Methylbutanoyl-CoA and CoA. (S)-2-Methylbutanoyl-CoA + Enzyme N6-(dihydrolipoyl)lysine <=> CoA + [Dihydrolipoyllysine-residue (2-methylpropanoyl)transferase] S-(2-methylbutanoyl)dihydrolipoyllysine (R03174, EC 2.3.1.168). Catalysed by 2-oxoisovalerate dehydrogenase E2 component (dihydrolipoyl transacylase): bkdB (BS34A_26390).
* 5-Phosphoribosylamine <=> 5'-Phosphoribosylglycinamide. ATP + 5-Phosphoribosylamine + Glycine <=> ADP + Orthophosphate + 5'-Phosphoribosylglycinamide (R04144, EC 6.3.4.13). Catalysed by phosphoribosylamine---glycine ligase: purD (BS34A_07480).
* 5'-Phosphoribosylglycinamide <=> 5'-Phosphoribosyl-N-formylglycinamide. 10-Formyltetrahydrofolate + 5'-Phosphoribosylglycinamide <=> Tetrahydrofolate + 5'-Phosphoribosyl-N-formylglycinamide (R04325, EC 2.1.2.2). Catalysed by phosphoribosylglycinamide formyltransferase 1: purN (BS34A_07460).
* 5'-Phosphoribosyl-N-formylglycinamide <=> 2-(Formamido)-N1-(5'-phosphoribosyl)acetamidine. ATP + 5'-Phosphoribosyl-N-formylglycinamide + L-Glutamine + H2O <=> ADP + Orthophosphate + 2-(Formamido)-N1-(5'-phosphoribosyl)acetamidine + L-Glutamate (R04463, EC 6.3.5.3). Catalysed by phosphoribosylformylglycinamidine synthase subunit PurS: BS34A_07410; phosphoribosylformylglycinamidine synthase subunit PurQ / glutaminase: purQ; phosphoribosylformylglycinamidine synthase subunit PurL: purL (BS34A_07430).
* 2-(Formamido)-N1-(5'-phosphoribosyl)acetamidine <=> Aminoimidazole ribotide. ATP + 2-(Formamido)-N1-(5'-phosphoribosyl)acetamidine <=> ADP + Orthophosphate + Aminoimidazole ribotide (R04208, EC 6.3.3.1). Catalysed by phosphoribosylformylglycinamidine cyclo-ligase: purM (BS34A_07450).
* Aminoimidazole ribotide <=> 5-Carboxyamino-1-(5-phospho-D-ribosyl)imidazole. ATP + Aminoimidazole ribotide + HCO3- <=> ADP + Orthophosphate + 5-Carboxyamino-1-(5-phospho-D-ribosyl)imidazole (R07404, EC 6.3.4.18). Catalysed by 5-(carboxyamino)imidazole ribonucleotide synthase: purK (BS34A_07380).
* 5-Carboxyamino-1-(5-phospho-D-ribosyl)imidazole <=> 1-(5-Phospho-D-ribosyl)-5-amino-4-imidazolecarboxylate (R07405, EC 5.4.99.18). Catalysed by 5-(carboxyamino)imidazole ribonucleotide mutase: purE (BS34A_07370).
* 1-(5-Phospho-D-ribosyl)-5-amino-4-imidazolecarboxylate <=> 1-(5'-Phosphoribosyl)-5-amino-4-(N-succinocarboxamide)-imidazole. ATP + 1-(5-Phospho-D-ribosyl)-5-amino-4-imidazolecarboxylate + L-Aspartate <=> ADP + Orthophosphate + 1-(5'-Phosphoribosyl)-5-amino-4-(N-succinocarboxamide)-imidazole (R04591, EC 6.3.2.6). Catalysed by phosphoribosylaminoimidazole-succinocarboxamide synthase: purC (BS34A_07400).
* 1-(5'-Phosphoribosyl)-5-amino-4-(N-succinocarboxamide)-imidazole <=> 1-(5'-Phosphoribosyl)-5-amino-4-imidazolecarboxamide. 1-(5'-Phosphoribosyl)-5-amino-4-(N-succinocarboxamide)-imidazole <=> Fumarate + 1-(5'-Phosphoribosyl)-5-amino-4-imidazolecarboxamide (R04559, EC 4.3.2.2). Catalysed by adenylosuccinate lyase: purB (BS34A_07390).
* 1-(5'-Phosphoribosyl)-5-amino-4-imidazolecarboxamide <=> 1-(5'-Phosphoribosyl)-5-formamido-4-imidazolecarboxamide. 10-Formyltetrahydrofolate + 1-(5'-Phosphoribosyl)-5-amino-4-imidazolecarboxamide <=> Tetrahydrofolate + 1-(5'-Phosphoribosyl)-5-formamido-4-imidazolecarboxamide (R04560, EC 2.1.2.3). Catalysed by phosphoribosylaminoimidazolecarboxamide formyltransferase / IMP cyclohydrolase: purH.
* 5'-Phosphoribosylglycinamide <=> 5'-Phosphoribosyl-N-formylglycinamide. Formate + ATP + 5'-Phosphoribosylglycinamide <=> ADP + Orthophosphate + 5'-Phosphoribosyl-N-formylglycinamide (R06974, EC 6.3.1.21). Catalysed by phosphoribosylglycinamide formyltransferase 2: purT (BS34A_02770).
* N6-Acetyl-LL-2,6-diaminoheptanedioate <=> N-Acetyl-L-2-amino-6-oxopimelate. N6-Acetyl-LL-2,6-diaminoheptanedioate + 2-Oxoglutarate <=> N-Acetyl-L-2-amino-6-oxopimelate + L-Glutamate (R04467, EC 2.6.1.-). Catalysed by aminotransferase: patA (BS34A_15560).
* 2-Octaprenyl-6-methoxy-1,4-benzoquinone <=> 2-Octaprenyl-3-methyl-6-methoxy-1,4-benzoquinone. 2-Octaprenyl-6-methoxy-1,4-benzoquinone + S-Adenosyl-L-methionine <=> 2-Octaprenyl-3-methyl-6-methoxy-1,4-benzoquinone + S-Adenosyl-L-homocysteine (R04990). Catalysed by demethylmenaquinone methyltransferase / 2-methoxy-6-polyprenyl-1,4-benzoquinol methylase: ubiE.
* meso-2,3-Butanediol <=> (S)-Acetoin. meso-2,3-Butanediol + NAD+ <=> (S)-Acetoin + NADH + H+ (R10504, EC 1.1.1.-). Catalysed by (R,R)-butanediol dehydrogenase / meso-butanediol dehydrogenase / diacetyl reductase: bdhA.
* Links Sinigrin and Sinigrin-6-phosphate. Sinigrin + Protein N(pi)-phospho-L-histidine <=> Sinigrin-6-phosphate + Protein histidine (R13791, EC 2.7.1.-). Catalysed by beta-glucoside PTS system EIICBA component: bglP (BS34A_42530).
* UDP-glucose <=> D-Glucose 1-phosphate. UTP + D-Glucose 1-phosphate <=> Diphosphate + UDP-glucose (R00289, EC 2.7.7.9). Catalysed by UTP--glucose-1-phosphate uridylyltransferase: yngB (BS34A_20140), ytdA (BS34A_33510), gtaB_1 (BS34A_38780), gtaB_2 (BS34A_38820).
* UDP-glucose <=> Amylose. UDP-glucose + Amylose <=> UDP + Amylose (R00292, EC 2.4.1.11). Catalysed by glycogen synthase: yqgM (BS34A_27320).
* D-Fructose <=> D-Fructose 6-phosphate. ATP + D-Fructose <=> ADP + D-Fructose 6-phosphate (R00760, EC 2.7.1.4). Catalysed by fructokinase: gmuE (BS34A_06710), ydjE (BS34A_07090).
* Sucrose <=> D-Fructose. Sucrose + H2O <=> D-Fructose + D-Glucose (R00801, EC 3.2.1.20, 3.2.1.26). Catalysed by alpha-glucosidase: yugT (BS34A_34240); beta-fructofuranosidase: sacA (BS34A_41220).
* (S)-3-Methyl-2-oxopentanoic acid + Enzyme N6-(lipoyl)lysine <=> [Dihydrolipoyllysine-residue (2-methylpropanoyl)transferase] S-(2-methylbutanoyl)dihydrolipoyllysine + CO2 (R04225, EC 1.2.4.4). Catalysed by 2-oxoisovalerate dehydrogenase E1 component subunit alpha: bkdAA (BS34A_26410); 2-oxoisovalerate dehydrogenase E1 component subunit beta: bkdAB (BS34A_26400).
* Prephytoene diphosphate <=> all-trans-Phytoene + Diphosphate (R07270, EC 2.5.1.32). Catalysed by 15-cis-phytoene synthase: yisP.
* Enzyme N6-(dihydrolipoyl)lysine + NAD+ <=> Enzyme N6-(lipoyl)lysine + NADH + H+ (R07618, EC 1.8.1.4). Catalysed by dihydrolipoyl dehydrogenase: acoL, pdhD, lpdV.
* Sinigrin-6-phosphate + H2O <=> Allyl isothiocyanate + Sulfate + D-Glucose 6-phosphate (R13792, EC 3.2.1.86). Catalysed by 6-phospho-beta-glucosidase: bglC (BS34A_03980), gmuD (BS34A_06690), bglH (BS34A_42520), bglA (BS34A_43380).

## Other genes on the map
* nosA (BS34A_08610): nitric oxide synthase oxygenase [K00491; EC 1.14.14.47]
* plsX (BS34A_17570): phosphate acyltransferase [K03621; EC 2.3.1.274]
* lytD (BS34A_38910): beta-N-acetylglucosaminidase [K23989; EC 3.2.1.96]

## Modules complete in this genome
* Valine/isoleucine biosynthesis, pyruvate => valine / 2-oxobutanoate => isoleucine (M00019)
* Cysteine biosynthesis, serine => cysteine (M00021)
* Shikimate pathway, phosphoenolpyruvate + erythrose-4P => chorismate (M00022)
* Riboflavin biosynthesis, plants and bacteria, GTP => riboflavin/FMN/FAD (M00125)
* C10-C20 isoprenoid biosynthesis, bacteria (M00364)
* Histidine biosynthesis, PRPP => histidine (M00026)
* Menaquinone biosynthesis, chorismate (+ polyprenyl-PP) => menaquinol (M00116)
* Pantothenate biosynthesis, valine/L-aspartate => pantothenate (M00119)
* Threonine biosynthesis, aspartate => homoserine => threonine (M00018)
* C5 isoprenoid biosynthesis, non-mevalonate pathway (M00096)
* Leucine biosynthesis, 2-oxoisovalerate => 2-oxoisocaproate (M00432)
* Siroheme biosynthesis, glutamyl-tRNA => siroheme (M00846)
* dTDP-L-Rha biosynthesis, Glc-1P => dTDP-L-Rha (M00793)
* Kanosamine biosynthesis, glucose-6P => kanosamine (M00877)
* Bacilysin biosynthesis, prephenate => bacilysin (M00787)

## Related pathways
* Glycolysis / Gluconeogenesis; Citrate cycle (TCA cycle); Pentose phosphate pathway; Ascorbate and aldarate metabolism; Mycolic acid biosynthesis; Ubiquinone and other terpenoid-quinone biosynthesis; Arginine biosynthesis; Purine metabolism; Alanine, aspartate and glutamate metabolism; Glycine, serine and threonine metabolism; Monobactam biosynthesis; Cysteine and methionine metabolism; Valine, leucine and isoleucine degradation; Valine, leucine and isoleucine biosynthesis; Lysine biosynthesis; Penicillin and cephalosporin biosynthesis; Carbapenem biosynthesis; Histidine metabolism; Tryptophan metabolism; Phenylalanine, tyrosine and tryptophan biosynthesis; Novobiocin biosynthesis; Cyanoamino acid metabolism; Starch and sucrose metabolism; Streptomycin biosynthesis; Polyketide sugar unit biosynthesis; Acarbose and validamycin biosynthesis; Glycerolipid metabolism; Glycerophospholipid metabolism; alpha-Linolenic acid metabolism; Glyoxylate and dicarboxylate metabolism; Butanoate metabolism; Riboflavin metabolism; Pantothenate and CoA biosynthesis; Porphyrin metabolism; Terpenoid backbone biosynthesis; Carotenoid biosynthesis; Biosynthesis of various antibiotics; Biosynthesis of various plant secondary metabolites; Biosynthesis of siderophore group nonribosomal peptides
